A KEGG organism pathway
Organism: Thalassotalea sp. PS06 (Prokaryotes > Bacteria > other Gammaproteobacteria > Thalassotalea) (part 1 of 2)
Projected from a reference pathway through KEGG orthologs, so not all of it need apply to this organism.

Reaction sequence 1:
1) Pyruvate <=> (S)-2-Acetolactate. (S)-2-Acetolactate + CO2 <=> 2 Pyruvate (R00226, EC 2.2.1.6). Catalysed by acetolactate synthase I/II/III large subunit: FNC98_05775, FNC98_08965, FNC98_15805; acetolactate synthase I/III small subunit: ilvN (FNC98_05770); acetolactate synthase II small subunit: ilvM (FNC98_15800).
2) (S)-2-Acetolactate <=> 3-Hydroxy-3-methyl-2-oxobutanoic acid (R05071, EC 1.1.1.86). Catalysed by ketol-acid reductoisomerase: ilvC (FNC98_15820).
3) 3-Hydroxy-3-methyl-2-oxobutanoic acid <=> (R)-2,3-Dihydroxy-3-methylbutanoate. (R)-2,3-Dihydroxy-3-methylbutanoate + NADP+ <=> 3-Hydroxy-3-methyl-2-oxobutanoic acid + NADPH + H+ (R04440, EC 1.1.1.86). Catalysed by ketol-acid reductoisomerase: ilvC.
- Alternative to steps 2-3: (S)-2-Acetolactate => (R)-2,3-Dihydroxy-3-methylbutanoate. (R)-2,3-Dihydroxy-3-methylbutanoate + NADP+ <=> (S)-2-Acetolactate + NADPH + H+ (R04439, EC 1.1.1.86). Catalysed by ketol-acid reductoisomerase: ilvC.
4) (R)-2,3-Dihydroxy-3-methylbutanoate <=> 3-Methyl-2-oxobutanoic acid. (R)-2,3-Dihydroxy-3-methylbutanoate <=> 3-Methyl-2-oxobutanoic acid + H2O (R04441, EC 4.2.1.9). Catalysed by dihydroxy-acid dehydratase: ilvD (FNC98_15790).
5) 3-Methyl-2-oxobutanoic acid <=> L-Valine. L-Valine + 2-Oxoglutarate <=> 3-Methyl-2-oxobutanoic acid + L-Glutamate (R01214, EC 2.6.1.42). Catalysed by branched-chain amino acid aminotransferase: FNC98_15795, FNC98_16130.
6) New starting compound: 2-Oxobutanoate <=> (S)-2-Aceto-2-hydroxybutanoate. Pyruvate + 2-Oxobutanoate <=> (S)-2-Aceto-2-hydroxybutanoate + CO2 (R08648, EC 2.2.1.6). Catalysed by acetolactate synthase I/II/III large subunit: FNC98_05775, FNC98_08965, FNC98_15805; acetolactate synthase I/III small subunit: ilvN; acetolactate synthase II small subunit: ilvM.
7) (S)-2-Aceto-2-hydroxybutanoate <=> (R)-3-Hydroxy-3-methyl-2-oxopentanoate (R05069, EC 1.1.1.86). Catalysed by ketol-acid reductoisomerase: ilvC.
8) (R)-3-Hydroxy-3-methyl-2-oxopentanoate <=> (R)-2,3-Dihydroxy-3-methylpentanoate. (R)-2,3-Dihydroxy-3-methylpentanoate + NADP+ <=> (R)-3-Hydroxy-3-methyl-2-oxopentanoate + NADPH + H+ (R05068, EC 1.1.1.86). Catalysed by ketol-acid reductoisomerase: ilvC.
9) (R)-2,3-Dihydroxy-3-methylpentanoate <=> (S)-3-Methyl-2-oxopentanoic acid. (R)-2,3-Dihydroxy-3-methylpentanoate <=> (S)-3-Methyl-2-oxopentanoic acid + H2O (R05070, EC 4.2.1.9). Catalysed by dihydroxy-acid dehydratase: ilvD.
10) (S)-3-Methyl-2-oxopentanoic acid <=> L-Isoleucine. L-Isoleucine + 2-Oxoglutarate <=> (S)-3-Methyl-2-oxopentanoic acid + L-Glutamate (R02199, EC 2.6.1.42). Catalysed by branched-chain amino acid aminotransferase: FNC98_15795, FNC98_16130.

Reaction sequence 2:
1) 5-Phospho-alpha-D-ribose 1-diphosphate <=> 1-(5-Phospho-D-ribosyl)-ATP. 1-(5-Phospho-D-ribosyl)-ATP + Diphosphate <=> ATP + 5-Phospho-alpha-D-ribose 1-diphosphate (R01071, EC 2.4.2.17). Catalysed by ATP phosphoribosyltransferase: hisG (FNC98_06210).
2) 1-(5-Phospho-D-ribosyl)-ATP <=> Phosphoribosyl-AMP. 1-(5-Phospho-D-ribosyl)-ATP + H2O <=> Phosphoribosyl-AMP + Diphosphate (R04035, EC 3.6.1.31). Catalysed by phosphoribosyl-AMP cyclohydrolase / phosphoribosyl-ATP pyrophosphohydrolase: FNC98_06175.
3) Phosphoribosyl-AMP <=> 5-(5-Phospho-D-ribosylaminoformimino)-1-(5-phosphoribosyl)-imidazole-4-carboxamide. Phosphoribosyl-AMP + H2O <=> 5-(5-Phospho-D-ribosylaminoformimino)-1-(5-phosphoribosyl)-imidazole-4-carboxamide (R04037, EC 3.5.4.19). Catalysed by phosphoribosyl-AMP cyclohydrolase / phosphoribosyl-ATP pyrophosphohydrolase: FNC98_06175.
4) 5-(5-Phospho-D-ribosylaminoformimino)-1-(5-phosphoribosyl)-imidazole-4-carboxamide <=> N-(5'-Phospho-D-1'-ribulosylformimino)-5-amino-1-(5''-phospho-D-ribosyl)-4-imidazolecarboxamide (R04640, EC 5.3.1.16). Catalysed by phosphoribosylformimino-5-aminoimidazole carboxamide ribotide isomerase: hisA (FNC98_06185).
5) N-(5'-Phospho-D-1'-ribulosylformimino)-5-amino-1-(5''-phospho-D-ribosyl)-4-imidazolecarboxamide <=> D-erythro-1-(Imidazol-4-yl)glycerol 3-phosphate. N-(5'-Phospho-D-1'-ribulosylformimino)-5-amino-1-(5''-phospho-D-ribosyl)-4-imidazolecarboxamide + L-Glutamine <=> D-erythro-1-(Imidazol-4-yl)glycerol 3-phosphate + 1-(5'-Phosphoribosyl)-5-amino-4-imidazolecarboxamide + L-Glutamate (R04558, EC 4.3.2.10). Catalysed by imidazole glycerol-phosphate synthase subunit HisF: hisF (FNC98_06180); imidazole glycerol-phosphate synthase subunit HisH: hisH (FNC98_06190).
6) D-erythro-1-(Imidazol-4-yl)glycerol 3-phosphate <=> 3-(Imidazol-4-yl)-2-oxopropyl phosphate. D-erythro-1-(Imidazol-4-yl)glycerol 3-phosphate <=> 3-(Imidazol-4-yl)-2-oxopropyl phosphate + H2O (R03457, EC 4.2.1.19). Catalysed by imidazoleglycerol-phosphate dehydratase / histidinol-phosphatase: hisB (FNC98_06195).
7) 3-(Imidazol-4-yl)-2-oxopropyl phosphate <=> L-Histidinol phosphate. L-Histidinol phosphate + 2-Oxoglutarate <=> 3-(Imidazol-4-yl)-2-oxopropyl phosphate + L-Glutamate (R03243, EC 2.6.1.9). Catalysed by histidinol-phosphate aminotransferase: hisC (FNC98_06200).
8) L-Histidinol phosphate <=> L-Histidinol. L-Histidinol phosphate + H2O <=> L-Histidinol + Orthophosphate (R03013, EC 3.1.3.15). Catalysed by imidazoleglycerol-phosphate dehydratase / histidinol-phosphatase: hisB.
9) L-Histidinol <=> L-Histidinal. L-Histidinol + NAD+ <=> L-Histidinal + NADH + H+ (R03012, EC 1.1.1.23). Catalysed by histidinol dehydrogenase: hisD (FNC98_06205).
10) L-Histidinal <=> L-Histidine. L-Histidinal + H2O + NAD+ <=> L-Histidine + NADH + H+ (R01163, EC 1.1.1.23). Catalysed by histidinol dehydrogenase: hisD.

Reaction sequence 3:
1) L-Glutamate <=> L-Glutamyl-tRNA(Glu). tRNA(Glu) + L-Glutamate + ATP <=> L-Glutamyl-tRNA(Glu) + Diphosphate + AMP (R05578, EC 6.1.1.17). Catalysed by glutamyl-tRNA synthetase: gltX (FNC98_09715).
2) L-Glutamyl-tRNA(Glu) <=> (S)-4-Amino-5-oxopentanoate. L-Glutamyl-tRNA(Glu) + NADPH + H+ <=> (S)-4-Amino-5-oxopentanoate + tRNA(Glu) + NADP+ (R04109, EC 1.2.1.70). Catalysed by glutamyl-tRNA reductase: FNC98_10085.
3) (S)-4-Amino-5-oxopentanoate <=> 5-Aminolevulinate. 5-Aminolevulinate <=> (S)-4-Amino-5-oxopentanoate (R02272, EC 5.4.3.8). Catalysed by glutamate-1-semialdehyde 2,1-aminomutase: hemL (FNC98_01590).
4) 5-Aminolevulinate <=> Porphobilinogen. 2 5-Aminolevulinate <=> Porphobilinogen + 2 H2O (R00036, EC 4.2.1.24). Catalysed by porphobilinogen synthase: hemB (FNC98_16040).
5) Porphobilinogen <=> Hydroxymethylbilane. 4 Porphobilinogen + H2O <=> Hydroxymethylbilane + 4 Ammonia (R00084, EC 2.5.1.61). Catalysed by hydroxymethylbilane synthase: hemC (FNC98_15245).
6) Hydroxymethylbilane <=> Uroporphyrinogen III. Hydroxymethylbilane <=> Uroporphyrinogen III + H2O (R03165, EC 4.2.1.75). Catalysed by uroporphyrinogen-III synthase: FNC98_15250.
7) Uroporphyrinogen III <=> Coproporphyrinogen III. Uroporphyrinogen III <=> Coproporphyrinogen III + 4 CO2 (R03197, EC 4.1.1.37). Catalysed by uroporphyrinogen decarboxylase: hemE (FNC98_14955).
8) Coproporphyrinogen III <=> Protoporphyrinogen IX. Coproporphyrinogen III + Oxygen <=> Protoporphyrinogen IX + 2 CO2 + 2 H2O (R03220, EC 1.3.3.3). Catalysed by coproporphyrinogen III oxidase: hemF (FNC98_00120). Alternatively: Coproporphyrinogen III + 2 S-Adenosyl-L-methionine <=> Protoporphyrinogen IX + 2 CO2 + 2 L-Methionine + 2 5'-Deoxyadenosine (R06895, EC 1.3.98.3). Catalysed by oxygen-independent coproporphyrinogen III oxidase: hemN (FNC98_00255).
9) Protoporphyrinogen IX => Protoporphyrin. Protoporphyrinogen IX + 3 Acceptor <=> Protoporphyrin + 3 Reduced acceptor (R12605, EC 1.3.99.-). Catalysed by protoporphyrinogen IX oxidase: FNC98_01600.
10) Protoporphyrin <=> Heme. Protoporphyrin + Fe2+ <=> Heme + 2 H+ (R00310, EC 4.98.1.1). Catalysed by protoporphyrin/coproporphyrin ferrochelatase: FNC98_03950.

Reaction sequence 4:
1) GTP <=> 2,5-Diamino-6-(5-phospho-D-ribosylamino)pyrimidin-4(3H)-one. GTP + 4 H2O <=> Formate + 2,5-Diamino-6-(5-phospho-D-ribosylamino)pyrimidin-4(3H)-one + 2 Orthophosphate (R00425, EC 3.5.4.25). Catalysed by 3,4-dihydroxy 2-butanone 4-phosphate synthase / GTP cyclohydrolase II: ribB (FNC98_04915).
2) 2,5-Diamino-6-(5-phospho-D-ribosylamino)pyrimidin-4(3H)-one <=> 5-Amino-6-(5'-phosphoribosylamino)uracil. 2,5-Diamino-6-(5-phospho-D-ribosylamino)pyrimidin-4(3H)-one + H2O <=> 5-Amino-6-(5'-phosphoribosylamino)uracil + Ammonia (R03459, EC 3.5.4.26). Catalysed by diaminohydroxyphosphoribosylaminopyrimidine deaminase / 5-amino-6-(5-phosphoribosylamino)uracil reductase: ribD (FNC98_04905).
3) 5-Amino-6-(5'-phosphoribosylamino)uracil <=> 5-Amino-6-(5'-phospho-D-ribitylamino)uracil. 5-Amino-6-(5'-phospho-D-ribitylamino)uracil + NADP+ <=> 5-Amino-6-(5'-phosphoribosylamino)uracil + NADPH + H+ (R03458, EC 1.1.1.193). Catalysed by diaminohydroxyphosphoribosylaminopyrimidine deaminase / 5-amino-6-(5-phosphoribosylamino)uracil reductase: ribD.
4) 5-Amino-6-(5'-phospho-D-ribitylamino)uracil <=> 5-Amino-6-(1-D-ribitylamino)uracil. 5-Amino-6-(5'-phospho-D-ribitylamino)uracil + H2O <=> 5-Amino-6-(1-D-ribitylamino)uracil + Orthophosphate (R07280, EC 3.1.3.104). Catalysed by FMN hydrolase / 5-amino-6-(5-phospho-D-ribitylamino)uracil phosphatase: FNC98_15215.
5) New starting compound: D-Ribulose 5-phosphate <=> L-3,4-Dihydroxybutan-2-one 4-phosphate. D-Ribulose 5-phosphate <=> L-3,4-Dihydroxybutan-2-one 4-phosphate + Formate (R07281, EC 4.1.99.12). Catalysed by 3,4-dihydroxy 2-butanone 4-phosphate synthase / GTP cyclohydrolase II: ribB.
6) 5-Amino-6-(1-D-ribitylamino)uracil + L-3,4-Dihydroxybutan-2-one 4-phosphate <=> 6,7-Dimethyl-8-(D-ribityl)lumazine. 5-Amino-6-(1-D-ribitylamino)uracil + L-3,4-Dihydroxybutan-2-one 4-phosphate <=> 6,7-Dimethyl-8-(D-ribityl)lumazine + 2 H2O + Orthophosphate (R04457, EC 2.5.1.78). Catalysed by 6,7-dimethyl-8-ribityllumazine synthase: ribE (FNC98_10905).
7) 6,7-Dimethyl-8-(D-ribityl)lumazine <=> Riboflavin. 2 6,7-Dimethyl-8-(D-ribityl)lumazine <=> Riboflavin + 5-Amino-6-(1-D-ribitylamino)uracil (R00066, EC 2.5.1.9). Catalysed by riboflavin synthase: FNC98_04910, FNC98_08915.
8) Riboflavin <=> FMN. ATP + Riboflavin <=> ADP + FMN (R00549, EC 2.7.1.26). Catalysed by riboflavin kinase / FMN adenylyltransferase: ribF (FNC98_12295).
9) FMN <=> FAD. ATP + FMN <=> Diphosphate + FAD (R00161, EC 2.7.7.2). Catalysed by riboflavin kinase / FMN adenylyltransferase: ribF.

Reaction sequence 5:
1) Chorismate <=> 4-Hydroxybenzoate. 4-Hydroxybenzoate + Pyruvate <=> Chorismate (R01302, EC 4.1.3.40). Catalysed by chorismate lyase: FNC98_15135.
2) 4-Hydroxybenzoate + all-trans-Polyprenyl diphosphate <=> 4-Hydroxy-3-polyprenylbenzoate. all-trans-Polyprenyl diphosphate + 4-Hydroxybenzoate <=> 4-Hydroxy-3-polyprenylbenzoate + Diphosphate (R05000, EC 2.5.1.39). Catalysed by 4-hydroxybenzoate polyprenyltransferase: FNC98_15150.
3) 4-Hydroxy-3-polyprenylbenzoate <=> 2-Polyprenylphenol. 2-Polyprenylphenol + CO2 <=> 4-Hydroxy-3-polyprenylbenzoate (R04985, EC 4.1.1.98). Catalysed by 4-hydroxy-3-polyprenylbenzoate decarboxylase: ubiD (FNC98_15450); flavin prenyltransferase: FNC98_02140.
4) 2-Polyprenylphenol <=> 2-Polyprenyl-6-hydroxyphenol. 2-Polyprenylphenol + NADPH + H+ + Oxygen <=> 2-Polyprenyl-6-hydroxyphenol + NADP+ + H2O (R08768, EC 1.14.13.240). Catalysed by 2-polyprenylphenol 6-hydroxylase: FNC98_03195.
5) 2-Polyprenyl-6-hydroxyphenol <=> 2-Polyprenyl-6-methoxyphenol. 2-Polyprenyl-6-hydroxyphenol + S-Adenosyl-L-methionine <=> 2-Polyprenyl-6-methoxyphenol + S-Adenosyl-L-homocysteine (R08769, EC 2.1.1.222). Catalysed by 2-polyprenyl-6-hydroxyphenyl methylase / 3-demethylubiquinone-9 3-methyltransferase: ubiG (FNC98_07060).
6) 2-Polyprenyl-6-methoxyphenol <=> 2-Methoxy-6-all-trans-polyprenyl-1,4-benzoquinol. 2-Polyprenyl-6-methoxyphenol + Oxygen <=> 2-Methoxy-6-all-trans-polyprenyl-1,4-benzoquinol + H2O (R12658, EC 1.14.13.-). Catalysed by 2-octaprenyl-6-methoxyphenol hydroxylase: ubiH (FNC98_03190).
7) 2-Methoxy-6-all-trans-polyprenyl-1,4-benzoquinol <=> 5-Methoxy-2-methyl-3-(all-trans-polyprenyl)benzene-1,4-diol. S-Adenosyl-L-methionine + 2-Methoxy-6-all-trans-polyprenyl-1,4-benzoquinol <=> S-Adenosyl-L-homocysteine + 5-Methoxy-2-methyl-3-(all-trans-polyprenyl)benzene-1,4-diol (R09737, EC 2.1.1.201). Catalysed by demethylmenaquinone methyltransferase / 2-methoxy-6-polyprenyl-1,4-benzoquinol methylase: ubiE (FNC98_16085).
8) 5-Methoxy-2-methyl-3-(all-trans-polyprenyl)benzene-1,4-diol <=> 3-Demethylubiquinol. 5-Methoxy-2-methyl-3-(all-trans-polyprenyl)benzene-1,4-diol + Reduced acceptor + Oxygen <=> 3-Demethylubiquinol + Acceptor + H2O (R12067, EC 1.14.99.60). Catalysed by 3-demethoxyubiquinol 3-hydroxylase: ubiF (FNC98_11430).
9) 3-Demethylubiquinol <=> Ubiquinol. S-Adenosyl-L-methionine + 3-Demethylubiquinol <=> S-Adenosyl-L-homocysteine + Ubiquinol (R12657, EC 2.1.1.64). Catalysed by 2-polyprenyl-6-hydroxyphenyl methylase / 3-demethylubiquinone-9 3-methyltransferase: ubiG.

Reaction sequence 6:
1) D-Glyceraldehyde 3-phosphate + Pyruvate <=> 1-Deoxy-D-xylulose 5-phosphate. Pyruvate + D-Glyceraldehyde 3-phosphate <=> 1-Deoxy-D-xylulose 5-phosphate + CO2 (R05636, EC 2.2.1.7). Catalysed by 1-deoxy-D-xylulose-5-phosphate synthase: FNC98_04930.
2) 1-Deoxy-D-xylulose 5-phosphate <=> 2-C-Methyl-D-erythritol 4-phosphate. 2-C-Methyl-D-erythritol 4-phosphate + NADP+ <=> 1-Deoxy-D-xylulose 5-phosphate + NADPH + H+ (R05688, EC 1.1.1.267). Catalysed by 1-deoxy-D-xylulose-5-phosphate reductoisomerase: ispC (FNC98_10530).
3) 2-C-Methyl-D-erythritol 4-phosphate <=> 4-(Cytidine 5'-diphospho)-2-C-methyl-D-erythritol. 2-C-Methyl-D-erythritol 4-phosphate + CTP <=> 4-(Cytidine 5'-diphospho)-2-C-methyl-D-erythritol + Diphosphate (R05633, EC 2.7.7.60). Catalysed by 2-C-methyl-D-erythritol 4-phosphate cytidylyltransferase: ispD (FNC98_11995).
4) 4-(Cytidine 5'-diphospho)-2-C-methyl-D-erythritol <=> 2-Phospho-4-(cytidine 5'-diphospho)-2-C-methyl-D-erythritol. 4-(Cytidine 5'-diphospho)-2-C-methyl-D-erythritol + ATP <=> 2-Phospho-4-(cytidine 5'-diphospho)-2-C-methyl-D-erythritol + ADP (R05634, EC 2.7.1.148). Catalysed by 4-diphosphocytidyl-2-C-methyl-D-erythritol kinase: ispE (FNC98_10095).
5) 2-Phospho-4-(cytidine 5'-diphospho)-2-C-methyl-D-erythritol <=> 2-C-Methyl-D-erythritol 2,4-cyclodiphosphate. 2-Phospho-4-(cytidine 5'-diphospho)-2-C-methyl-D-erythritol <=> 2-C-Methyl-D-erythritol 2,4-cyclodiphosphate + CMP (R05637, EC 4.6.1.12). Catalysed by 2-C-methyl-D-erythritol 2,4-cyclodiphosphate synthase: ispF (FNC98_11990).
6) 2-C-Methyl-D-erythritol 2,4-cyclodiphosphate <=> 1-Hydroxy-2-methyl-2-butenyl 4-diphosphate. 2-C-Methyl-D-erythritol 2,4-cyclodiphosphate + 2 Reduced ferredoxin <=> 1-Hydroxy-2-methyl-2-butenyl 4-diphosphate + H2O + 2 Oxidized ferredoxin (R08689, EC 1.17.7.1). Catalysed by (E)-4-hydroxy-3-methylbut-2-enyl-diphosphate synthase: ispG (FNC98_02890). Alternatively: 1-Hydroxy-2-methyl-2-butenyl 4-diphosphate + H2O + Oxidized flavodoxin <=> 2-C-Methyl-D-erythritol 2,4-cyclodiphosphate + Reduced flavodoxin (R10859, EC 1.17.7.3). Catalysed by (E)-4-hydroxy-3-methylbut-2-enyl-diphosphate synthase: ispG.
7) 1-Hydroxy-2-methyl-2-butenyl 4-diphosphate <=> Isopentenyl diphosphate. 1-Hydroxy-2-methyl-2-butenyl 4-diphosphate + 2 Reduced ferredoxin + 2 H+ <=> Isopentenyl diphosphate + 2 Oxidized ferredoxin + H2O (R05884, EC 1.17.7.4). Catalysed by 4-hydroxy-3-methylbut-2-en-1-yl diphosphate reductase: ispH (FNC98_12275).
8) Isopentenyl diphosphate <=> Dimethylallyl diphosphate (R01123, EC 5.3.3.2). Catalysed by isopentenyl-diphosphate Delta-isomerase: FNC98_12930.

Reaction sequence 7:
1) L-Glutamyl-tRNA(Glu) <=> (S)-4-Amino-5-oxopentanoate. Reaction R04109 (FNC98_10085), as in step 2 of reaction sequence 3.
2) (S)-4-Amino-5-oxopentanoate <=> 5-Aminolevulinate. Reaction R02272 (hemL), as in step 3 of reaction sequence 3.
3) 5-Aminolevulinate <=> Porphobilinogen. Reaction R00036 (hemB), as in step 4 of reaction sequence 3.
4) Porphobilinogen <=> Hydroxymethylbilane. Reaction R00084 (hemC), as in step 5 of reaction sequence 3.
5) Hydroxymethylbilane <=> Uroporphyrinogen III. Reaction R03165 (FNC98_15250), as in step 6 of reaction sequence 3.
6) Uroporphyrinogen III <=> Precorrin 2. 2 S-Adenosyl-L-methionine + Uroporphyrinogen III <=> 2 S-Adenosyl-L-homocysteine + Precorrin 2 (R03194, EC 2.1.1.107). Catalysed by uroporphyrin-III C-methyltransferase / precorrin-2 dehydrogenase / sirohydrochlorin ferrochelatase: FNC98_01270, cobA (FNC98_01545); uroporphyrin-III C-methyltransferase: cobA (FNC98_04835); uroporphyrin-III C-methyltransferase: FNC98_15255.
7) Precorrin 2 <=> Sirohydrochlorin. Precorrin 2 + NAD+ <=> Sirohydrochlorin + NADH + H+ (R03947, EC 1.3.1.76). Catalysed by uroporphyrin-III C-methyltransferase / precorrin-2 dehydrogenase / sirohydrochlorin ferrochelatase: FNC98_01270, cobA.
8) Sirohydrochlorin <=> Siroheme. Siroheme + 2 H+ <=> Fe2+ + Sirohydrochlorin (R02864, EC 4.99.1.4). Catalysed by uroporphyrin-III C-methyltransferase / precorrin-2 dehydrogenase / sirohydrochlorin ferrochelatase: FNC98_01270, cobA.

Reaction sequence 8:
1) Phosphoenolpyruvate + D-Erythrose 4-phosphate <=> 2-Dehydro-3-deoxy-D-arabino-heptonate 7-phosphate. Phosphoenolpyruvate + D-Erythrose 4-phosphate + H2O <=> 2-Dehydro-3-deoxy-D-arabino-heptonate 7-phosphate + Orthophosphate (R01826, EC 2.5.1.54). Catalysed by 3-deoxy-7-phosphoheptulonate synthase: FNC98_03685, aroG (FNC98_07780), FNC98_07840.
2) 2-Dehydro-3-deoxy-D-arabino-heptonate 7-phosphate <=> 3-Dehydroquinate. 2-Dehydro-3-deoxy-D-arabino-heptonate 7-phosphate <=> 3-Dehydroquinate + Orthophosphate (R03083, EC 4.2.3.4). Catalysed by 3-dehydroquinate synthase: aroB (FNC98_01095).
3) 3-Dehydroquinate <=> 3-Dehydroshikimate. 3-Dehydroquinate <=> 3-Dehydroshikimate + H2O (R03084, EC 4.2.1.10). Catalysed by 3-dehydroquinate dehydratase II: aroQ (FNC98_14540).
4) 3-Dehydroshikimate <=> Shikimate. Shikimate + NADP+ <=> 3-Dehydroshikimate + NADPH + H+ (R02413, EC 1.1.1.25). Catalysed by shikimate dehydrogenase: aroE (FNC98_00145).
5) Shikimate <=> Shikimate 3-phosphate. ATP + Shikimate <=> ADP + Shikimate 3-phosphate (R02412, EC 2.7.1.71). Catalysed by shikimate kinase: aroK (FNC98_01090).
6) Shikimate 3-phosphate <=> 5-O-(1-Carboxyvinyl)-3-phosphoshikimate. Phosphoenolpyruvate + Shikimate 3-phosphate <=> Orthophosphate + 5-O-(1-Carboxyvinyl)-3-phosphoshikimate (R03460, EC 2.5.1.19). Catalysed by 3-phosphoshikimate 1-carboxyvinyltransferase: aroA (FNC98_07080).
7) 5-O-(1-Carboxyvinyl)-3-phosphoshikimate <=> Chorismate. 5-O-(1-Carboxyvinyl)-3-phosphoshikimate <=> Chorismate + Orthophosphate (R01714, EC 4.2.3.5). Catalysed by chorismate synthase: aroC (FNC98_05400).

Reaction sequence 9:
1) Chorismate <=> Anthranilate. Chorismate + Ammonia <=> Anthranilate + Pyruvate + H2O (R00985, EC 4.1.3.27). Catalysed by anthranilate synthase component I: FNC98_05655; anthranilate synthase component II: FNC98_05650, FNC98_14575. Alternatively: Chorismate + L-Glutamine <=> Anthranilate + Pyruvate + L-Glutamate (R00986, EC 4.1.3.27). Catalysed by anthranilate synthase component I: FNC98_05655; anthranilate synthase component II: FNC98_05650, FNC98_14575.
2) Anthranilate <=> N-(5-Phospho-D-ribosyl)anthranilate. N-(5-Phospho-D-ribosyl)anthranilate + Diphosphate <=> Anthranilate + 5-Phospho-alpha-D-ribose 1-diphosphate (R01073, EC 2.4.2.18). Catalysed by anthranilate phosphoribosyltransferase: trpD (FNC98_05645).
3) N-(5-Phospho-D-ribosyl)anthranilate <=> 1-(2-Carboxyphenylamino)-1-deoxy-D-ribulose 5-phosphate (R03509, EC 5.3.1.24). Catalysed by indole-3-glycerol phosphate synthase / phosphoribosylanthranilate isomerase: trpCF (FNC98_05640).
4) 1-(2-Carboxyphenylamino)-1-deoxy-D-ribulose 5-phosphate <=> Indoleglycerol phosphate. 1-(2-Carboxyphenylamino)-1-deoxy-D-ribulose 5-phosphate <=> Indoleglycerol phosphate + CO2 + H2O (R03508, EC 4.1.1.48). Catalysed by indole-3-glycerol phosphate synthase / phosphoribosylanthranilate isomerase: trpCF.
5) Indoleglycerol phosphate <=> L-Tryptophan. L-Serine + Indoleglycerol phosphate <=> L-Tryptophan + D-Glyceraldehyde 3-phosphate + H2O (R02722, EC 4.2.1.20). Catalysed by tryptophan synthase alpha chain: trpA (FNC98_05630); tryptophan synthase beta chain: trpB (FNC98_05635).

Reaction sequence 10:
1) L-Aspartate <=> 4-Phospho-L-aspartate. ATP + L-Aspartate <=> ADP + 4-Phospho-L-aspartate (R00480, EC 2.7.2.4). Catalysed by aspartate kinase: FNC98_04510, lysC (FNC98_08735); bifunctional aspartokinase / homoserine dehydrogenase 1: thrA (FNC98_13375); bifunctional aspartokinase / homoserine dehydrogenase 2: FNC98_01020.
2) 4-Phospho-L-aspartate <=> L-Aspartate 4-semialdehyde. L-Aspartate 4-semialdehyde + Orthophosphate + NADP+ <=> 4-Phospho-L-aspartate + NADPH + H+ (R02291, EC 1.2.1.11). Catalysed by aspartate-semialdehyde dehydrogenase: FNC98_11155.
3) L-Aspartate 4-semialdehyde <=> L-Homoserine. L-Homoserine + NAD+ <=> L-Aspartate 4-semialdehyde + NADH + H+ (R01773, EC 1.1.1.3). Catalysed by bifunctional aspartokinase / homoserine dehydrogenase 1: thrA; bifunctional aspartokinase / homoserine dehydrogenase 2: FNC98_01020. Alternatively: L-Homoserine + NADP+ <=> L-Aspartate 4-semialdehyde + NADPH + H+ (R01775, EC 1.1.1.3). Catalysed by bifunctional aspartokinase / homoserine dehydrogenase 1: thrA; bifunctional aspartokinase / homoserine dehydrogenase 2: FNC98_01020.
4) L-Homoserine <=> O-Phospho-L-homoserine. ATP + L-Homoserine <=> ADP + O-Phospho-L-homoserine (R01771, EC 2.7.1.39). Catalysed by homoserine kinase: thrB (FNC98_13370).
5) O-Phospho-L-homoserine <=> L-Threonine. O-Phospho-L-homoserine + H2O <=> L-Threonine + Orthophosphate (R01466, EC 4.2.3.1). Catalysed by threonine synthase: thrC (FNC98_13365).

Reaction sequence 11:
1) 3-Methyl-2-oxobutanoic acid + Acetyl-CoA <=> alpha-Isopropylmalate. alpha-Isopropylmalate + CoA <=> Acetyl-CoA + 3-Methyl-2-oxobutanoic acid + H2O (R01213, EC 2.3.3.13). Catalysed by 2-isopropylmalate synthase: leuA (FNC98_13540).
2) alpha-Isopropylmalate <=> (2R,3S)-3-Isopropylmalate. alpha-Isopropylmalate <=> 2-Isopropylmaleate + H2O (R03968, EC 4.2.1.33). Catalysed by 3-isopropylmalate/(R)-2-methylmalate dehydratase large subunit: leuC (FNC98_13550); 3-isopropylmalate/(R)-2-methylmalate dehydratase small subunit: leuD (FNC98_13555). Then: (2R,3S)-3-Isopropylmalate <=> 2-Isopropylmaleate + H2O (R04001, EC 4.2.1.33). Catalysed by 3-isopropylmalate/(R)-2-methylmalate dehydratase large subunit: leuC; 3-isopropylmalate/(R)-2-methylmalate dehydratase small subunit: leuD.
3) (2R,3S)-3-Isopropylmalate => 4-Methyl-2-oxopentanoate. (2R,3S)-3-Isopropylmalate + NAD+ <=> (2S)-2-Isopropyl-3-oxosuccinate + NADH + H+ (R04426, EC 1.1.1.85). Catalysed by 3-isopropylmalate dehydrogenase: leuB (FNC98_13545). Then: 4-Methyl-2-oxopentanoate + CO2 <=> (2S)-2-Isopropyl-3-oxosuccinate (R01652). Non-enzymatic.

Reaction sequence 12:
1) D-Glucose 1-phosphate <=> dTDP-glucose. dTTP + D-Glucose 1-phosphate <=> Diphosphate + dTDP-glucose (R02328, EC 2.7.7.24). Catalysed by glucose-1-phosphate thymidylyltransferase: rfbA (FNC98_04375), rfbA (FNC98_11725).
2) dTDP-glucose <=> dTDP-4-oxo-6-deoxy-D-glucose. dTDP-glucose <=> dTDP-4-oxo-6-deoxy-D-glucose + H2O (R06513, EC 4.2.1.46). Catalysed by dTDP-glucose 4,6-dehydratase: rfbB (FNC98_11710).
3) dTDP-4-oxo-6-deoxy-D-glucose <=> dTDP-4-dehydro-beta-L-rhamnose (R06514, EC 5.1.3.13). Catalysed by dTDP-4-dehydrorhamnose 3,5-epimerase: rfbC (FNC98_11720).
4) dTDP-4-dehydro-beta-L-rhamnose <=> dTDP-L-rhamnose. dTDP-L-rhamnose + NADP+ <=> dTDP-4-dehydro-beta-L-rhamnose + NADPH + H+ (R02777, EC 1.1.1.133). Catalysed by dTDP-4-dehydrorhamnose reductase: rfbD (FNC98_04380), rfbD (FNC98_11715).

Reaction sequence 13:
1) L-Serine <=> O-Acetyl-L-serine. L-Serine + Acetyl-CoA <=> O-Acetyl-L-serine + CoA (R00586, EC 2.3.1.30). Catalysed by serine O-acetyltransferase: cysE (FNC98_04855).
2) O-Acetyl-L-serine + Hydrogen sulfide <=> L-Cysteine. O-Acetyl-L-serine + Hydrogen sulfide <=> L-Cysteine + Acetate (R00897, EC 2.5.1.47). Catalysed by cysteine synthase: cysK (FNC98_06750), cysK (FNC98_15825).

Reaction sequence 14 (genes listed for only part of it):
1) Dimethylallyl diphosphate + Isopentenyl diphosphate <=> Geranyl diphosphate. Dimethylallyl diphosphate + Isopentenyl diphosphate <=> Diphosphate + Geranyl diphosphate (R01658, EC 2.5.1.1). Catalysed by farnesyl diphosphate synthase: ispA (FNC98_04935).
2) Geranyl diphosphate + Isopentenyl diphosphate <=> trans,trans-Farnesyl diphosphate. Geranyl diphosphate + Isopentenyl diphosphate <=> Diphosphate + trans,trans-Farnesyl diphosphate (R02003, EC 2.5.1.10). Catalysed by farnesyl diphosphate synthase: ispA.
3) trans,trans-Farnesyl diphosphate + Isopentenyl diphosphate <=> Geranylgeranyl diphosphate. Reaction R02061. No gene is listed for this step.

Reaction sequence 15 (genes listed for only part of it):
1) L-Aspartate <=> 4-Phospho-L-aspartate. Reaction R00480 (FNC98_04510, lysC, thrA, FNC98_01020), as in step 1 of reaction sequence 10.
2) 4-Phospho-L-aspartate <=> L-Aspartate 4-semialdehyde. Reaction R02291 (FNC98_11155), as in step 2 of reaction sequence 10.
3) L-Aspartate 4-semialdehyde <=> (2S,4S)-4-Hydroxy-2,3,4,5-tetrahydrodipicolinate. L-Aspartate 4-semialdehyde + Pyruvate <=> (2S,4S)-4-Hydroxy-2,3,4,5-tetrahydrodipicolinate + H2O (R10147, EC 4.3.3.7). Catalysed by 4-hydroxy-tetrahydrodipicolinate synthase: FNC98_14145.
4) (2S,4S)-4-Hydroxy-2,3,4,5-tetrahydrodipicolinate <=> 2,3,4,5-Tetrahydrodipicolinate. 2,3,4,5-Tetrahydrodipicolinate + NAD+ + H2O <=> (2S,4S)-4-Hydroxy-2,3,4,5-tetrahydrodipicolinate + NADH + H+ (R04198, EC 1.17.1.8). Catalysed by 4-hydroxy-tetrahydrodipicolinate reductase: dapB (FNC98_09675). Alternatively: 2,3,4,5-Tetrahydrodipicolinate + NADP+ + H2O <=> (2S,4S)-4-Hydroxy-2,3,4,5-tetrahydrodipicolinate + NADPH + H+ (R04199, EC 1.17.1.8). Catalysed by 4-hydroxy-tetrahydrodipicolinate reductase: dapB.
5) 2,3,4,5-Tetrahydrodipicolinate <=> LL-2,6-Diaminoheptanedioate. Reaction R07613. No gene is listed for this step.
6) LL-2,6-Diaminoheptanedioate <=> meso-2,6-Diaminoheptanedioate (R02735, EC 5.1.1.7). Catalysed by diaminopimelate epimerase: dapF (FNC98_15225).
7) meso-2,6-Diaminoheptanedioate <=> L-Lysine. meso-2,6-Diaminoheptanedioate <=> L-Lysine + CO2 (R00451, EC 4.1.1.20). Catalysed by diaminopimelate decarboxylase: lysA (FNC98_15230).

Reaction sequence 16:
1) L-Valine <=> 3-Methyl-2-oxobutanoic acid. Reaction R01214 (FNC98_15795, FNC98_16130), as in step 5 of reaction sequence 1.
2) 3-Methyl-2-oxobutanoic acid <=> 2-Dehydropantoate. 5,10-Methylenetetrahydrofolate + 3-Methyl-2-oxobutanoic acid + H2O <=> Tetrahydrofolate + 2-Dehydropantoate (R01226, EC 2.1.2.11). Catalysed by 3-methyl-2-oxobutanoate hydroxymethyltransferase: panB (FNC98_01445).
3) 2-Dehydropantoate <=> (R)-Pantoate. (R)-Pantoate + NADP+ <=> 2-Dehydropantoate + NADPH + H+ (R02472, EC 1.1.1.169). Catalysed by 2-dehydropantoate 2-reductase: FNC98_03550.
4) New starting compound: L-Aspartate <=> beta-Alanine. L-Aspartate <=> beta-Alanine + CO2 (R00489, EC 4.1.1.11). Catalysed by aspartate 1-decarboxylase: panP (FNC98_01435).
5) (R)-Pantoate + beta-Alanine <=> Pantothenate. ATP + (R)-Pantoate + beta-Alanine <=> AMP + Diphosphate + Pantothenate (R02473, EC 6.3.2.1). Catalysed by pantoate--beta-alanine ligase: FNC98_01440.

Reaction sequence 17 (genes listed for only part of it):
1) Ammonia <=> L-Glutamine. ATP + L-Glutamate + Ammonia <=> ADP + Orthophosphate + L-Glutamine (R00253, EC 6.3.1.2). Catalysed by glutamine synthetase: FNC98_01195, FNC98_14450.
2) L-Glutamine <=> Carbamoyl phosphate. 2 ATP + L-Glutamine + HCO3- + H2O <=> 2 ADP + Orthophosphate + L-Glutamate + Carbamoyl phosphate (R00575, EC 6.3.5.5). Catalysed by carbamoyl-phosphate synthase large subunit: carB (FNC98_09665); carbamoyl-phosphate synthase small subunit: carA (FNC98_09670).
3) Carbamoyl phosphate <=> L-Citrulline. Carbamoyl phosphate + L-Ornithine <=> Orthophosphate + L-Citrulline (R01398, EC 2.1.3.3). Catalysed by ornithine carbamoyltransferase: FNC98_01045.
4) L-Citrulline <=> N-(L-Arginino)succinate. ATP + L-Citrulline + L-Aspartate <=> AMP + Diphosphate + N-(L-Arginino)succinate (R01954, EC 6.3.4.5). Catalysed by argininosuccinate synthase: FNC98_01050.
5) N-(L-Arginino)succinate <=> L-Arginine. N-(L-Arginino)succinate <=> Fumarate + L-Arginine (R01086, EC 4.3.2.1). Catalysed by argininosuccinate lyase / amino-acid N-acetyltransferase: argH (FNC98_01055).
6) L-Arginine <=> CO2 + Ammonia. Reaction R13308. No gene is listed for this step.

Reaction sequence 18 (genes listed for only part of it):
1) Acetyl-CoA + Oxaloacetate <=> Citrate. Citrate + CoA <=> Acetyl-CoA + H2O + Oxaloacetate (R00351, EC 2.3.3.1, 2.3.3.5). Catalysed by citrate synthase: FNC98_09290; 2-methylcitrate synthase: prpC (FNC98_07255).
2) Citrate <=> cis-Aconitate. Citrate <=> cis-Aconitate + H2O (R01325, EC 4.2.1.3). Catalysed by aconitate hydratase 2 / 2-methylisocitrate dehydratase: acnB (FNC98_02820); aconitate hydratase A / 2-methylisocitrate dehydratase: acnA (FNC98_04110).
3) cis-Aconitate <=> Isocitrate. Isocitrate <=> cis-Aconitate + H2O (R01900, EC 4.2.1.3). Catalysed by aconitate hydratase 2 / 2-methylisocitrate dehydratase: acnB; aconitate hydratase A / 2-methylisocitrate dehydratase: acnA.
4) Isocitrate <=> Glyoxylate. Reaction R00479. No gene is listed for this step.
5) Acetyl-CoA + Glyoxylate => (S)-Malate. Reaction R00472 or R00473 then R10612. No gene is listed for this step.
6) (S)-Malate <=> Oxaloacetate. (S)-Malate + NAD+ <=> Oxaloacetate + NADH + H+ (R00342, EC 1.1.1.37). Catalysed by malate dehydrogenase: mdh (FNC98_13290).

Reaction sequence 19 (genes listed for only part of it):
1) D-Glucose 1-phosphate <=> ADP-glucose. ATP + D-Glucose 1-phosphate <=> Diphosphate + ADP-glucose (R00948, EC 2.7.7.27). Catalysed by glucose-1-phosphate adenylyltransferase: glgC (FNC98_03225).
2) ADP-glucose <=> Amylose. ADP-glucose + Amylose <=> ADP + Amylose (R02421, EC 2.4.1.21). Catalysed by starch synthase: FNC98_03220.
3) Amylose <=> Starch (R02110, EC 2.4.1.18). Catalysed by 1,4-alpha-glucan branching enzyme: glgB (FNC98_16495).
4) Starch <=> Maltodextrin. Starch + n H2O <=> (n+1) Maltodextrin (R11261, EC 3.2.1.68). Catalysed by isoamylase: glgX (FNC98_16490).
5) Maltodextrin <=> 1-alpha-D-[(1->4)-alpha-D-Glucosyl](n-1)-alpha-D-glucopyranoside. Reaction R01824. No gene is listed for this step.
6) 1-alpha-D-[(1->4)-alpha-D-Glucosyl](n-1)-alpha-D-glucopyranoside <=> alpha,alpha-Trehalose. Reaction R11256. No gene is listed for this step.

Reaction sequence 20:
1) Chorismate <=> Prephenate (R01715, EC 5.4.99.5). Catalysed by chorismate mutase / prephenate dehydratase: pheA (FNC98_03740); chorismate mutase / prephenate dehydrogenase: tyrA (FNC98_03690).
2) Prephenate <=> Phenylpyruvate. Prephenate <=> Phenylpyruvate + H2O + CO2 (R01373, EC 4.2.1.51). Catalysed by chorismate mutase / prephenate dehydratase: pheA.
3) Phenylpyruvate <=> L-Phenylalanine. L-Phenylalanine + 2-Oxoglutarate <=> Phenylpyruvate + L-Glutamate (R00694, EC 2.6.1.1, 2.6.1.9). Catalysed by aspartate aminotransferase: FNC98_16135; histidinol-phosphate aminotransferase: hisC.

Further reactions:
- 3-Oxo-OPC8-CoA <=> OPC6-CoA. OPC6-CoA + Acetyl-CoA <=> CoA + 3-Oxo-OPC8-CoA (R07891, EC 2.3.1.16). Catalysed by acetyl-CoA acyltransferase: fadA (FNC98_02080), fadI (FNC98_10760).
- 3-Oxo-OPC6-CoA <=> OPC4-CoA. OPC4-CoA + Acetyl-CoA <=> CoA + 3-Oxo-OPC6-CoA (R07895, EC 2.3.1.16). Catalysed by acetyl-CoA acyltransferase: fadA, fadI.
- 3-Oxo-OPC4-CoA <=> (+)-7-Isojasmonic acid CoA. (+)-7-Isojasmonic acid CoA + Acetyl-CoA <=> CoA + 3-Oxo-OPC4-CoA (R07899, EC 2.3.1.16). Catalysed by acetyl-CoA acyltransferase: fadA, fadI.
- Acetyl-CoA <=> Acetoacetyl-CoA. 2 Acetyl-CoA <=> CoA + Acetoacetyl-CoA (R00238, EC 2.3.1.16, 2.3.1.9). Catalysed by acetyl-CoA C-acetyltransferase: FNC98_05255; acetyl-CoA acyltransferase: fadA, fadI.
- trans-Anhydromevalonate 5-phosphate <=> Isopentenyl phosphate. trans-Anhydromevalonate 5-phosphate <=> Isopentenyl phosphate + CO2 (R12895, EC 4.1.1.126). Catalysed by flavin prenyltransferase: FNC98_02140.
- Glycine <=> L-Serine. 5,10-Methylenetetrahydrofolate + Glycine + H2O <=> Tetrahydrofolate + L-Serine (R00945, EC 2.1.2.1). Catalysed by glycine hydroxymethyltransferase: FNC98_04895.
- Hydroxypyruvate <=> D-Glycerate. D-Glycerate + NAD+ <=> Hydroxypyruvate + NADH + H+ (R01388, EC 1.1.1.29, 1.1.1.81). Catalysed by glycerate dehydrogenase: FNC98_13340; glyoxylate/hydroxypyruvate reductase: FNC98_10980.
- Hydroxypyruvate <=> D-Glycerate. D-Glycerate + NADP+ <=> Hydroxypyruvate + NADPH + H+ (R01392, EC 1.1.1.79, 1.1.1.81). Catalysed by glyoxylate/hydroxypyruvate reductase: FNC98_10980.
- Glycine <=> Ammonia. Glycine + Tetrahydrofolate + NAD+ <=> 5,10-Methylenetetrahydrofolate + Ammonia + CO2 + NADH + H+ (R01221, EC 1.4.1.27). Catalysed by glycine cleavage system P protein (glycine dehydrogenase): gcvP (FNC98_12760); dihydrolipoyl dehydrogenase: lpdA (FNC98_02795); glycine cleavage system T protein (aminomethyltransferase): gcvT (FNC98_12770); glycine cleavage system H protein: gcvH (FNC98_12765).
- 1,4-Dihydroxy-2-naphthoate + all-trans-Polyprenyl diphosphate <=> Demethylmenaquinol. all-trans-Polyprenyl diphosphate + 1,4-Dihydroxy-2-naphthoate <=> Demethylmenaquinol + Diphosphate + CO2 (R10757, EC 2.5.1.74). Catalysed by 1,4-dihydroxy-2-naphthoate polyprenyltransferase: FNC98_13940.
- Demethylmenaquinol <=> Menaquinol. Demethylmenaquinol + S-Adenosyl-L-methionine <=> Menaquinol + S-Adenosyl-L-homocysteine (R09736, EC 2.1.1.163). Catalysed by demethylmenaquinone methyltransferase / 2-methoxy-6-polyprenyl-1,4-benzoquinol methylase: ubiE.
- D-Mannose 6-phosphate <=> D-Mannose 1-phosphate (R01818, EC 5.4.2.8). Catalysed by phosphomannomutase: FNC98_11875.
- D-Mannose 1-phosphate <=> GDP-mannose. GTP + D-Mannose 1-phosphate <=> Diphosphate + GDP-mannose (R00885, EC 2.7.7.13). Catalysed by mannose-1-phosphate guanylyltransferase: FNC98_11885.
- Anthraniloyl-CoA <=> 2-Methylquinolin-4-ol. Anthraniloyl-CoA + 2 Malonyl-CoA <=> 2-Methylquinolin-4-ol + 3 CO2 + 3 CoA (R12049, EC 2.3.1.-). Catalysed by acyl carrier protein: acpP (FNC98_07165).
- Indoleglycerol phosphate <=> Indole. Indoleglycerol phosphate <=> Indole + D-Glyceraldehyde 3-phosphate (R02340, EC 4.2.1.20). Catalysed by tryptophan synthase alpha chain: trpA; tryptophan synthase beta chain: trpB.
- L-Methionine <=> S-Adenosyl-L-methionine. Orthophosphate + Diphosphate + S-Adenosyl-L-methionine <=> ATP + L-Methionine + H2O (R00177, EC 2.5.1.6). Catalysed by S-adenosylmethionine synthetase: FNC98_03095.
- L-Tryptophan <=> 7-Chloro-L-tryptophan. L-Tryptophan + FADH2 + Cl- + Oxygen + H+ <=> 7-Chloro-L-tryptophan + FAD + 2 H2O (R09570, EC 1.14.19.9). Catalysed by tryptophan 7-halogenase: FNC98_03305, FNC98_03320, FNC98_11360, FNC98_12860, FNC98_15960, FNC98_16240.
- L-Arogenate <=> L-Phenylalanine. L-Arogenate <=> L-Phenylalanine + H2O + CO2 (R00691, EC 4.2.1.51). Catalysed by chorismate mutase / prephenate dehydratase: pheA.
- L-Glutamate + L-Cysteine => gamma-L-Glutamyl-L-cysteine. ATP + L-Glutamate + L-Cysteine <=> ADP + Orthophosphate + gamma-L-Glutamyl-L-cysteine (R00894, EC 6.3.2.2). Catalysed by glutamate---cysteine ligase: FNC98_03590.
- trans,trans-Farnesyl diphosphate <=> di-trans,poly-cis-Undecaprenyl diphosphate. trans,trans-Farnesyl diphosphate + 8 Isopentenyl diphosphate <=> di-trans,poly-cis-Undecaprenyl diphosphate + 8 Diphosphate (R06447, EC 2.5.1.31). Catalysed by undecaprenyl diphosphate synthase: uppS (FNC98_10540).

The pathway described above: Biosynthesis of secondary metabolites - Thalassotalea sp. PS06
KEGG pathway thap01110
Class: Pathway map
